One subsystem of DBVPG1373 (cdanielmachado/yeast_36_strains), a genome-scale metabolic model of Saccharomyces cerevisiae S288C: 5 reactions and 5 genes.
The model file names no subsystems; reactions are grouped by the subsystem or pathway that their identifiers have in BiGG, VMH, KEGG or MetaCyc, so a group may be only a fragment of its pathway.

reaction | equation | compartment | EC | gene rule | PMID
Farnesyltranstransferase | Farnesyl diphosphate + Isopentenyl diphosphate -> Geranylgeranyl diphosphate + Diphosphate | cytosol | 2.5.1.29 | BTS1 [YPL069C] | -
Hydroxymethylglutaryl CoA synthase | Coenzyme A + H+ + Hydroxymethylglutaryl CoA <-> Acetoacetyl-CoA + Acetyl-CoA + H2O | cytosol | 2.3.3.10 | ERG13 [YML126C] | -
Hydroxymethylglutaryl CoA synthase  mitochondrial | Coenzyme A + H+ + Hydroxymethylglutaryl CoA <-> Acetoacetyl-CoA + Acetyl-CoA + H2O | mitochondria | 2.3.3.10 | ERG13 [YML126C] | -
Cytochrome P450 lanosterol 14 alpha demethylase  NADP | 2 H+ + Lanosterol + 3 Nicotinamide adenine dinucleotide phosphate - reduced + 3 O2 -> 4 4 dimethylcholesta 8 14 24 trienol + Formate + 4 H2O + 3 Nicotinamide adenine dinucleotide phosphate | cytosol | - | ERG11 [YHR007C] and NCP1 [YHR042W] | -
Squalene epoxidase  endoplasmic reticular  NADP | H+ + Nicotinamide adenine dinucleotide phosphate - reduced + O2 + Squalene -> S Squalene 2 3 epoxide + H2O + Nicotinamide adenine dinucleotide phosphate | endoplasmic reticulum | 1.14.13.132, 1.14.14.17, 1.14.99.7 | ERG1 [YGR175C] and NCP1 [YHR042W] | -

Genes: BTS1, ERG13, ERG11, NCP1, ERG1

Subsystem: Cholesterol metabolism